Pathway: Nicotinate and nicotinamide metabolism - Streptococcus gallolyticus subsp. gallolyticus ATCC BAA-2069
KEGG pathway sgg00760
Organism: Streptococcus gallolyticus subsp. gallolyticus ATCC BAA-2069 (Prokaryotes > Bacteria > Bacilli > Streptococcus)
The steps and any description are KEGG's general ones. This genome's genes are matched to them by orthology.
Only part of this genome's gene assignments is listed here.
Class: Metabolism > Metabolism of cofactors and vitamins

[NAD biosynthesis, aspartate => quinolinate => NAD (module M00115, complete in this genome)]
1. L-Aspartate => Iminoaspartate. L-Aspartate + Oxygen <=> Iminoaspartate + Hydrogen peroxide (R00481, EC 1.4.3.16). Catalysed by L-aspartate oxidase: nadB (SGGBAA2069_c18880).
2. Iminoaspartate => Quinolinate. Quinolinate + 2 H2O + Orthophosphate <=> Iminoaspartate + Glycerone phosphate (R04292, EC 2.5.1.72). Catalysed by quinolinate synthase: nadA (SGGBAA2069_c18890).
3. Quinolinate => Nicotinate D-ribonucleotide. Nicotinate D-ribonucleotide + Diphosphate + CO2 <=> Quinolinate + 5-Phospho-alpha-D-ribose 1-diphosphate (R03348, EC 2.4.2.19). Catalysed by nicotinate-nucleotide pyrophosphorylase (carboxylating): nadC (SGGBAA2069_c18870).
4. Nicotinate D-ribonucleotide <=> Deamino-NAD+. ATP + Nicotinate D-ribonucleotide <=> Diphosphate + Deamino-NAD+ (R03005, EC 2.7.7.18). Catalysed by nicotinate-nucleotide adenylyltransferase: nadD (SGGBAA2069_c18180).
5. Deamino-NAD+ => NAD+. ATP + Deamino-NAD+ + Ammonia <=> AMP + Diphosphate + NAD+ (R00189, EC 6.3.1.5). Catalysed by NAD+ synthase: nadE (SGGBAA2069_c04130).

[Further reactions]
* Succinate semialdehyde => Succinate. Succinate semialdehyde + NAD+ + H2O <=> Succinate + NADH + H+ (R00713, EC 1.2.1.16). Catalysed by succinate-semialdehyde dehydrogenase / glutarate-semialdehyde dehydrogenase: gabD (SGGBAA2069_c08990).
* Succinate semialdehyde => Succinate. Succinate semialdehyde + NADP+ + H2O <=> Succinate + NADPH + H+ (R00714, EC 1.2.1.16, 1.2.1.79). Catalysed by succinate-semialdehyde dehydrogenase / glutarate-semialdehyde dehydrogenase: gabD.
* Nicotinate D-ribonucleotide <=> Nicotinate. Nicotinate D-ribonucleotide + Diphosphate + ADP + Orthophosphate <=> Nicotinate + 5-Phospho-alpha-D-ribose 1-diphosphate + ATP + H2O + H+ (R01724, EC 6.3.4.21). Catalysed by nicotinate phosphoribosyltransferase: pncB (SGGBAA2069_c04120).
* Nicotinate D-ribonucleoside <=> Nicotinate. Nicotinate D-ribonucleoside + Orthophosphate <=> Nicotinate + alpha-D-Ribose 1-phosphate + H+ (R02295, EC 2.4.2.1). Catalysed by purine-nucleoside phosphorylase: punA (SGGBAA2069_c09130); purine-nucleoside phosphorylase: deoD1 (SGGBAA2069_c09160).
* Nicotinamide D-ribonucleotide <=> NAD+. ATP + Nicotinamide D-ribonucleotide <=> Diphosphate + NAD+ (R00137, EC 2.7.7.18). Catalysed by nicotinate-nucleotide adenylyltransferase: nadD.
* NAD+ => NADP+. ATP + NAD+ <=> ADP + NADP+ (R00104, EC 2.7.1.23). Catalysed by NAD+ kinase: ppnK (SGGBAA2069_c09920).
* Nicotinamide-beta-riboside <=> Nicotinamide. Nicotinamide-beta-riboside + Orthophosphate <=> Nicotinamide + alpha-D-Ribose 1-phosphate (R02294, EC 2.4.2.1). Catalysed by purine-nucleoside phosphorylase: punA; purine-nucleoside phosphorylase: deoD1.

[Modules complete in this genome]
* NAD biosynthesis, aspartate => quinolinate => NAD (M00115)
